One subsystem of Model Exported from COBRA Toolbox (emilpaulitz/PCM), a genome-scale metabolic model of Arabidopsis thaliana: 7 reactions and 2 genes.

- L-Tryptophan [chloroplast] => Melatonin biosynthesis ex-/import constraint [chloroplast] + L-Tryptophan [cytosol]. transport of tryptophan, no gene assigned.
- Melatonin biosynthesis ex-/import constraint [chloroplast] + Serotonin [cytosol] => Serotonin [chloroplast]. transport of serotonin, no gene assigned.
- [FA0705] CoA 2:0 [Acetyl coenzyme A] + Serotonin => CoA + N-Acetylserotonin in the chloroplast. acetyl-CoA:aralkylamine N-acetyltransferase (EC 2.3.1.87), encoded by NSI [At1g32070] or AT1G26220 [At1g26220]. Imported from aragem model, gpr from Uniprot
- N-Acetylserotonin [chloroplast] => Melatonin precursor export pseudo metabolite [chloroplast] + N-Acetylserotonin [cytosol]. transport of N-Acetylserotonin, no gene assigned.
- Melatonin biosynthesis ex-/import constraint [chloroplast] + 5-Methoxytryptamine [cytosol] => 5-Methoxytryptamine [chloroplast]. transport of 5-methoxytryptamine, no gene assigned.
- [FA0705] CoA 2:0 [Acetyl coenzyme A] + 5-Methoxytryptamine => CoA + Melatonin in the chloroplast. SNAT reaction producing melatonin, encoded by NSI [At1g32070].
- Melatonin [chloroplast] => Melatonin precursor export pseudo metabolite [chloroplast] + Melatonin [cytosol]. transport of melatonin, no gene assigned.

Genes: NSI, AT1G26220

Subsystem: MetaCyc:serotonin and melatonin biosynthesis II